One subsystem of bin54.mdl (vicru93/Community-scale-metabolic-modelling-in-AD), a genome-scale metabolic model of an organism or community that the file does not name: 19 reactions and 35 genes.
The model file names no subsystems; reactions are grouped by the subsystem or pathway that their identifiers have in BiGG, VMH, KEGG or MetaCyc, so a group may be only a fragment of its pathway.

reaction | equation | compartment | EC | gene rule | PMID
ATP:L-aspartate 4-phosphotransferase | ATP + L-Aspartate <=> ADP + 4-Phospho-L-aspartate | cytosol | 2.7.2.4 | bin54.fa_assembly.RAST.CDS.38 and bin54.fa_assembly.RAST.CDS.1227 and bin54.fa_assembly.RAST.CDS.1227_mRNA | -
L-Aspartate-4-semialdehyde:NADP+ oxidoreductase (phosphorylating) | NADPH + H+ + 4-Phospho-L-aspartate => NADP + Phosphate + L-Aspartate4-semialdehyde | cytosol | 1.2.1.11 | bin54.fa_assembly.RAST.CDS.1927_mRNA and bin54.fa_assembly.RAST.CDS.1927 | -
L-Homoserine:NAD+ oxidoreductase | NAD + L-Homoserine <=> NADH + H+ + L-Aspartate4-semialdehyde | cytosol | 1.1.1.3 | bin54.fa_assembly.RAST.CDS.38 | -
L-Homoserine:NADP+ oxidoreductase | NADP + L-Homoserine <=> NADPH + H+ + L-Aspartate4-semialdehyde | cytosol | 1.1.1.3 | bin54.fa_assembly.RAST.CDS.38 | -
3-Phospho-D-glycerate:NAD+ 2-oxidoreductase | NAD + 3-Phosphoglycerate <=> NADH + H+ + 3-Phosphonooxypyruvate | cytosol | 1.1.1.95 | bin54.fa_assembly.RAST.CDS.943_mRNA and bin54.fa_assembly.RAST.CDS.1276_mRNA and bin54.fa_assembly.RAST.CDS.943 and bin54.fa_assembly.RAST.CDS.1276 and bin54.fa_assembly.RAST.CDS.1824 and bin54.fa_assembly.RAST.CDS.1824_mRNA | -
3-Phosphoserine:2-oxoglutarate aminotransferase | 2-Oxoglutarate + phosphoserine <=> L-Glutamate + 3-Phosphonooxypyruvate | cytosol | 2.6.1.52 | bin54.fa_assembly.RAST.CDS.1823 and bin54.fa_assembly.RAST.CDS.1823_mRNA | -
L-Allothreonine acetaldehyde-lyase | L-Allothreonine <=> Glycine + Acetaldehyde | cytosol | 4.1.2.49, 4.1.2.5, 4.1.2.48 | bin54.fa_assembly.RAST.CDS.636 and bin54.fa_assembly.RAST.CDS.636_mRNA | -
5,10-Methylenetetrahydrofolate:glycine hydroxymethyltransferase | H2O + Glycine + 5-10-Methylenetetrahydrofolate <=> L-Serine + Tetrahydrofolate | cytosol | 2.1.2.1 | bin54.fa_assembly.RAST.CDS.531 and bin54.fa_assembly.RAST.CDS.531_mRNA | -
L-serine ammonia-lyase | L-Serine => NH3 + Pyruvate | cytosol | 4.3.1.19, 4.3.1.17 | bin54.fa_assembly.RAST.CDS.1454 | -
L-serine hydro-lyase [adding 1-C-(indol-3-yl)glycerol 3-phosphate; L-tryptophan and glyceraldehyde-3-phosphate-forming] | L-Serine + Indoleglycerol phosphate => H2O + L-Tryptophan + Glyceraldehyde3-phosphate | cytosol | 4.2.1.20 | bin54.fa_assembly.RAST.CDS.1776_mRNA and bin54.fa_assembly.RAST.CDS.1770_mRNA and bin54.fa_assembly.RAST.CDS.1770 and bin54.fa_assembly.RAST.CDS.1776 | -
S-aminomethyldihydrolipoylprotein:(6S)-tetrahydrofolate aminomethyltransferase (ammonia-forming) | Tetrahydrofolate + S-Aminomethyldihydrolipoylprotein => NH3 + 5-10-Methylenetetrahydrofolate + Dihydrolipolprotein | cytosol | 2.1.2.10 | bin54.fa_assembly.RAST.CDS.1306 and bin54.fa_assembly.RAST.CDS.1283 and bin54.fa_assembly.RAST.CDS.1306_mRNA and bin54.fa_assembly.RAST.CDS.1283_mRNA | -
dihydrolipoylprotein:NAD+ oxidoreductase | NAD + Dihydrolipolprotein <=> NADH + H+ + Lipoylprotein | cytosol | 1.8.1.4 | bin54.fa_assembly.RAST.CDS.405_mRNA and bin54.fa_assembly.RAST.CDS.405 | -
glycine:lipoylprotein oxidoreductase (decarboxylating and acceptor-aminomethylating) | Glycine + H+ + Lipoylprotein => CO2 + S-Aminomethyldihydrolipoylprotein | cytosol | 1.4.4.2 | bin54.fa_assembly.RAST.CDS.1942_mRNA and bin54.fa_assembly.RAST.CDS.1942 | -
L-threonine acetaldehyde-lyase (glycine-forming) | L-Threonine <=> Glycine + Acetaldehyde | cytosol | 4.1.2.5 | bin54.fa_assembly.RAST.CDS.636 and bin54.fa_assembly.RAST.CDS.636_mRNA | -
Acetyl-CoA:glycine C-acetyltransferase | Acetyl-CoA + Glycine => CoA + L-2-Amino-acetoacetate | cytosol | 2.3.1.29 | bin54.fa_assembly.RAST.CDS.1728_mRNA and bin54.fa_assembly.RAST.CDS.1728 | -
L-Threonine:NAD+ oxidoreductase | NAD + L-Threonine <=> NADH + H+ + L-2-Amino-acetoacetate | cytosol | 1.1.1.103 | bin54.fa_assembly.RAST.CDS.1727 | -
Succinyl-CoA:glycine C-succinyl-transferase(decarboxylating) | Glycine + H+ + Succinyl-CoA => CoA + CO2 + 5-Aminolevulinate | cytosol | 2.3.1.37 | - | -
ATP:L-homoserine O-phosphotransferase | ATP + L-Homoserine => ADP + H+ + O-Phospho-L-homoserine | cytosol | 2.7.1.39 | - | -
O-phospho-L-homoserine phosphate-lyase (adding water;L-threonine-forming) | H2O + O-Phospho-L-homoserine => Phosphate + L-Threonine | cytosol | 4.2.3.1, 4.2.99.2 | bin54.fa_assembly.RAST.CDS.36 and bin54.fa_assembly.RAST.CDS.36_mRNA | -

Subsystem: Glycine, serine and threonine metabolism